AGORA2 Thalassobacillus massiliensis TM 1: NAD metabolism
Organism: Thalassobacillus massiliensis TM 1
15 reactions and 13 genes.

reaction | equation | compartment | EC | gene rule | PMID
ASPO1: L-aspartate oxidase | L-aspartate + Water + O2 -> Hydrogen peroxide + Ammonium + Oxaloacetate | cytosol | 1.4.3.16 | Thalassobacillus_massiliensis_TM_1.RAST.CDS.142 | -
ASPO5: L-aspartate oxidase | L-aspartate + Fumarate -> proton + Iminoaspartate + Succinate | cytosol | 1.4.3.16 | - | -
QULNS: quinolinate synthase | Dihydroxyacetone phosphate + Iminoaspartate -> 2 Water + hydrogenphosphate + quinolinate(2-) | cytosol | 4.1.99.- | Thalassobacillus_massiliensis_TM_1.RAST.CDS.144 | -
NNDPR: Nicotinate-Nucleotide Diphosphorylase (Carboxylating) | 2 proton + 5-Phospho-alpha-D-ribose 1-diphosphate + quinolinate(2-) -> Carbon dioxide + Nicotinate D-ribonucleotide + Diphosphate | cytosol | 2.4.2.19 | Thalassobacillus_massiliensis_TM_1.RAST.CDS.143 | -
NNATr: Nicotinate-Nucleotide Adenylyltransferase | ATP + proton + Nicotinate D-ribonucleotide -> Deamino-NAD+ + Diphosphate | cytosol | 2.7.7.1, 2.7.7.18 | Thalassobacillus_massiliensis_TM_1.RAST.CDS.3866 | -
NADS1: NAD synthase (nh3) | ATP + Deamino-NAD+ + Ammonium -> AMP + proton + Nicotinamide adenine dinucleotide + Diphosphate | cytosol | 6.3.1.5, 6.3.5.1 | Thalassobacillus_massiliensis_TM_1.RAST.CDS.3928 or Thalassobacillus_massiliensis_TM_1.RAST.CDS.483 | -
NNDMBRT: Nicotinate-nucleotide dimethylbenzimidazole phosphoribosyltransferase | 5,6-Dimethylbenzimidazole + Nicotinate D-ribonucleotide -> N1-(5-Phospho-alpha-D-ribosyl)-5,6-dimethylbenzimidazole + proton + Nicotinate | cytosol | 2.4.2.21 | Thalassobacillus_massiliensis_TM_1.RAST.CDS.2420 | -
NAPRT: NAPRTase | proton + Nicotinate + 5-Phospho-alpha-D-ribose 1-diphosphate -> Nicotinate D-ribonucleotide + Diphosphate | cytosol | 2.4.2.11 | Thalassobacillus_massiliensis_TM_1.RAST.CDS.4085 | -
NT5C: Nicotinate D-Ribonucleotide Phosphohydrolase | Water + Nicotinate D-ribonucleotide -> Nicotinate D-ribonucleoside + hydrogenphosphate | cytosol | 3.1.3.-, 3.1.3.5 | Thalassobacillus_massiliensis_TM_1.RAST.CDS.1230 | -
NP1_r: nucleotide phosphatase | proton + Nicotinate + alpha-D-Ribose 1-phosphate <-> Nicotinate D-ribonucleoside + hydrogenphosphate | cytosol | 2.4.2.1 | Thalassobacillus_massiliensis_TM_1.RAST.CDS.948 or Thalassobacillus_massiliensis_TM_1.RAST.CDS.3676 | -
ASPO6: L-aspartate oxidase | L-aspartate + O2 -> Hydrogen peroxide + proton + Iminoaspartate | cytosol | 1.4.3.16 | Thalassobacillus_massiliensis_TM_1.RAST.CDS.142 | -
NADK: NAD Kinase | ATP + Nicotinamide adenine dinucleotide -> ADP + proton + Nicotinamide adenine dinucleotide phosphate | cytosol | 2.7.1.23 | Thalassobacillus_massiliensis_TM_1.RAST.CDS.2341 | -
NADK2: NAD kinase (dTTP) | dTTP + Nicotinamide adenine dinucleotide -> dTDP + proton + Nicotinamide adenine dinucleotide phosphate | cytosol | 2.7.1.23 | Thalassobacillus_massiliensis_TM_1.RAST.CDS.2341 | -
PNP: Purine-Nucleoside Phosphorylase | hydrogenphosphate + N-Ribosylnicotinamide <-> proton + Nicotinamide + alpha-D-Ribose 1-phosphate | cytosol | 2.4.2.-, 2.4.2.1 | Thalassobacillus_massiliensis_TM_1.RAST.CDS.3676 or Thalassobacillus_massiliensis_TM_1.RAST.CDS.948 | -
NNAM: nicotinamidase | Water + Nicotinamide -> Nicotinate + Ammonium | cytosol | 3.5.1.19 | Thalassobacillus_massiliensis_TM_1.RAST.CDS.2627 | -